One subsystem of AGORA2 Escherichia coli FRIK1985, a genome-scale metabolic model of Escherichia coli FRIK1985, version 2.01: 29 reactions and 32 genes.

reaction | equation | compartment | EC | gene rule | PMID
4-amino-4-deoxychorismate synthase | chorismate + L-glutamine -> 4-amino-4-deoxychorismate + L-glutamate | cytosol | 2.6.1.85 | 1005476.3.2493_22.peg or 1005476.3.4263_21.peg | -
4-aminobenzoate synthase | 4-amino-4-deoxychorismate -> 4-Aminobenzoate + H+ + Pyruvate | cytosol | 4.1.3.38 | 1005476.3.1595.peg | -
dihydropteroate synthase | 2-Amino-4-hydroxy-6-hydroxymethyl-7,8-dihydropteridine + 4-Aminobenzoate -> Dihydropteroate + H2O | cytosol | 2.5.1.15 | (ECFRIK1985_RS23100 or WP_000764731.1) or WP_000445231.1 | -
dihydrofolate synthase | ATP + Dihydropteroate + L-glutamate -> ADP + 7,8-Dihydrofolate + H+ + phosphate | cytosol | 6.3.2.12 | 1005476.3.3226_11_19.peg | -
dihydrofolate reductase | 7,8-Dihydrofolate + NADP+ <-> Folate + NADPH | cytosol | 1.5.1.3 | ECFRIK1985_RS13250 or (WP_000624372.1 or ECFRIK1985_RS01405) | -
Dihydrofolate Reductase | 7,8-Dihydrofolate + H+ + NADPH <-> NADP+ + 5,6,7,8-Tetrahydrofolate | cytosol | 1.5.1.3 | 1005476.3.223_12.peg | -
5-Formyltetrahydrofolate:L-glutamate N-formiminotransferase | 5-formyltetrahydrofolate(2-) + L-glutamate <-> H+ + N-Formyl-L-glutamate + 5,6,7,8-Tetrahydrofolate | cytosol | - | WP_000004459.1 or ECFRIK1985_RS23610 | -
TetrahydrofolateL-glutamate gamma-ligase (ADP-forming) | ATP + L-glutamate + 5,6,7,8-Tetrahydrofolate -> ADP + H+ + phosphate + Tetrahydrofolyl-[Glu](2) | cytosol | 6.3.2.17 | 1005476.3.3226_11_19.peg | -
Glutamate formiminotransferase (EC 2.1.2.5) @ Glutamate formyltransferase | 5-Formiminotetrahydrofolate + L-glutamate <-> N-Formimidoyl-L-glutamate + H+ + 5,6,7,8-Tetrahydrofolate | cytosol | 2.1.2.5 | WP_000004459.1 or ECFRIK1985_RS23610 | -
Glycine Cleavage System | Glycine + NAD+ + 5,6,7,8-Tetrahydrofolate -> CO2 + 5,10-Methylenetetrahydrofolate + NADH + Ammonium | cytosol | 2.1.2.10 | WP_001028610.1 or ECFRIK1985_RS19445 | -
methylenetetrahydrofolate reductase NADPH2 | 5-Methyltetrahydrofolate + NADP+ <-> 2 H+ + 5,10-Methylenetetrahydrofolate + NADPH | cytosol | 1.5.1.20 | WP_001008791.1 or ECFRIK1985_RS27505 | -
Methylenetetrahydrofolate Dehydrogenase (NADP) | 5,10-Methylenetetrahydrofolate + NADP+ <-> 5,10-Methenyltetrahydrofolate + NADPH | cytosol | 1.5.1.5 | ECFRIK1985_RS04315 and ECFRIK1985_RS04315 | -
aminomethyltransferase | 5-formyltetrahydrofolate(2-) + H+ <-> H2O + 5,10-Methenyltetrahydrofolate | cytosol | - | WP_001028610.1 or ECFRIK1985_RS19445 | -
Methenyltetrahydrofolate Cyclohydrolase | H2O + 5,10-Methenyltetrahydrofolate <-> 10-Formyltetrahydrofolate + H+ | cytosol | 3.5.4.9 | ECFRIK1985_RS04315 and ECFRIK1985_RS04315 | -
Folylpolyglutamate Synthetase (10Fthf) | 10-Formyltetrahydrofolate + ATP + 4 L-glutamate -> 10-formyltetrahydrofolate-[Glu](5) + ADP + 3 H2O + H+ + phosphate | cytosol | 6.3.2.17 | ECFRIK1985_RS18440 and ECFRIK1985_RS18440 | -
formyltetrahydrofolate deformylase | 10-Formyltetrahydrofolate + H2O -> Formate + H+ + 5,6,7,8-Tetrahydrofolate | cytosol | 3.5.1.10 | WP_000555853.1 or ECFRIK1985_RS10335 | -
rxn03005 | N2-Formyl-N1-(5-phospho-D-ribosyl)glycinamide + 2 H+ + 5,6,7,8-Tetrahydrofolate <-> N1-(5-Phospho-D-ribosyl)glycinamide + H2O + 5,10-Methenyltetrahydrofolate | cytosol | - | WP_001028610.1 or ECFRIK1985_RS19445 | -
dihydropteroate synthase | 2-Amino-4-hydroxy-6-hydroxymethyl-7,8-dihydropteridine diphosphate + 4-Aminobenzoate -> Dihydropteroate + Diphosphate | cytosol | 2.5.1.15 | 1005476.3.4105.peg | -
alkaline phosphatase (Dihydroneopterin) | 7,8-dihydroneopterin 3-triphosphate(4-) + 3 H2O -> Dihydroneopterin + 2 H+ + 3 phosphate | cytosol | 3.1.3.1 | ECFRIK1985_RS03520 or WP_001301493.1 | -
dihydroneopterin aldolase | Dihydroneopterin -> 2-Amino-4-hydroxy-6-hydroxymethyl-7,8-dihydropteridine + glycolaldehyde | cytosol | 4.1.2.25 | 1005476.3.3984_7.peg | -
2-amino-4-hydroxy-6-hydroxymethyldihydropteridine diphosphokinase | 2-Amino-4-hydroxy-6-hydroxymethyl-7,8-dihydropteridine + ATP -> 2-Amino-4-hydroxy-6-hydroxymethyl-7,8-dihydropteridine diphosphate + AMP + H+ | cytosol | 2.7.6.3 | 1005476.3.316.peg | -
Meso-diaminopimelate D-dehydrogenase | meso-2,6-Diaminoheptanedioate + H2O + NADP+ <-> H+ + L-2-Amino-6-oxopimelate + NADPH + Ammonium | cytosol | 1.4.1.16 | 1005476.3.3745.peg | -
Dihydroneopterin triphosphate pyrophosphatase | 7,8-dihydroneopterin 3-triphosphate(4-) + H2O -> Dihydroneopterin monophosphate + H+ + Diphosphate | cytosol | 3.6.1.- | - | -
Dihydroneopterin monophosphate dephosphorylase | Dihydroneopterin monophosphate + H2O -> Dihydroneopterin + phosphate | cytosol | 3.6.1.- | - | -
5-Formethyltetrahydrofolate Cyclo-Ligase | 5-formyltetrahydrofolate(2-) + ATP -> ADP + 5,10-Methenyltetrahydrofolate + phosphate | cytosol | 6.3.3.2 | WP_000192748.1 or ECFRIK1985_RS21650 | -
GTP 7, 8-8, 9-Dihydrolase | GTP + H2O -> Formamidopyrimidine nucleoside triphosphate | cytosol | 3.5.4.16 | ECFRIK1985_RS17630 or (ECFRIK1985_RS25970 or WP_001065705.1) | -
Formamidopyrimidine Nucleoside Triphosphate 7, 8-8, 9-Dihydrolase | Formamidopyrimidine nucleoside triphosphate + H2O -> 2,5-Diaminopyrimidine nucleoside triphosphate + Formate + H+ | cytosol | 3.5.4.16 | ECFRIK1985_RS17630 or (WP_001065705.1 or ECFRIK1985_RS25970) | -
GTP 7, 8-8, 9-Dihydrolase | 2,5-Diaminopyrimidine nucleoside triphosphate -> 2,5-Diamino-6-(5-triphosphoryl-3,4-trihydroxy-2-oxopentyl)- amino-4-oxopyrimidine | cytosol | 3.5.4.16 | ECFRIK1985_RS17630 or (WP_001065705.1 or ECFRIK1985_RS25970) | -
2-Amino-4-Hydroxy-6- (Erythro-1, 2, 3-Trihydroxypropyl) Dihydropteridine Triphosphate 7, 8-8, 9-Dihydrolase | 7,8-dihydroneopterin 3-triphosphate(4-) + H2O -> 2,5-Diamino-6-(5-triphosphoryl-3,4-trihydroxy-2-oxopentyl)- amino-4-oxopyrimidine | cytosol | 3.5.4.16 | ECFRIK1985_RS17630 or (ECFRIK1985_RS25970 or WP_001065705.1) | -

Genes: WP_000004459.1, ECFRIK1985_RS23610, 1005476.3.1595.peg, 1005476.3.2493_22.peg, 1005476.3.4263_21.peg, ECFRIK1985_RS03520, WP_001301493.1, 1005476.3.3745.peg, ECFRIK1985_RS13250, WP_000624372.1, ECFRIK1985_RS01405, 1005476.3.223_12.peg, 1005476.3.3226_11_19.peg, 1005476.3.3984_7.peg, ECFRIK1985_RS23100, WP_000764731.1, WP_000445231.1, 1005476.3.4105.peg, WP_001028610.1, ECFRIK1985_RS19445, ECFRIK1985_RS18440, WP_000192748.1, ECFRIK1985_RS21650, WP_000555853.1, ECFRIK1985_RS10335, 1005476.3.316.peg, WP_001008791.1, ECFRIK1985_RS27505, ECFRIK1985_RS04315, ECFRIK1985_RS17630, ECFRIK1985_RS25970, WP_001065705.1

Subsystem: Folate metabolism